Glycerophospholipid metabolism in [Eubacterium] yurii
Subsystem of 39498.0 (lanl/friendlyNets), a genome-scale metabolic model of [Eubacterium] yurii. It holds 5 reactions and 4 genes.
The model file names no subsystems; reactions are grouped by the subsystem or pathway that their identifiers have in BiGG, VMH, KEGG or MetaCyc, so a group may be only a fragment of its pathway.

- Glycerophosphocholine + H2O => Choline + H+ + Glycerol-3-phosphate in the cytosol. sn-Glycero-3-phosphocholine glycerophosphohydrolase (EC 3.1.4.2, 3.1.4.46), encoded by SKC60253.1 or SKC60204.1 or SKC38366.1.
- NADP + Glycerol-3-phosphate <=> Glycerone-phosphate + NADPH + H+ in the cytosol. sn-Glycerol-3-phosphate:NADP+ 2-oxidoreductase (EC 1.1.1.94), encoded by SKC34711.1.
- NAD + Glycerol-3-phosphate <=> NADH + H+ + Glycerone-phosphate in the cytosol. sn-Glycerol-3-phosphate:NAD+ 2-oxidoreductase (EC 1.1.1.8, 1.1.1.94), encoded by SKC34711.1.
- CMP + 2 H+ + Glycerol-3-phosphate => H2O + CDPglycerol in the cytosol. CDPglycerol phosphoglycerohydrolase (EC 3.6.1.16), no gene assigned.
- Glycerophosphoethanolamine + H2O => Aminoethanol + H+ + Glycerol-3-phosphate in the cytosol. sn-Glycero-3-phosphoethanolamine glycerophosphohydrolase (EC 3.1.4.2, 3.1.4.46), encoded by SKC60253.1 or SKC60204.1 or SKC38366.1.